Organism: Rattus norvegicus
Category: Metabolite Pathway / Metabolic

Description:
A triglyceride (TG, triacylglycerol, TAG, or triacylglyceride) is an ester derived from glycerol and three fatty acids. Triglycerides are the main constituents of body fat in humans and other animals, as well as vegetable fat. They are also present in the blood to enable the bidirectional transference of adipose fat and blood glucose from the liver, and are a major component of human skin oils (Wikipedia). De novo biosynthesis of triglycerides is also known as the phosphatidic acid pathway, and it is mainly associated with the liver and adipose tissue. All membrane-localized enzymes are coloured dark green in the image. First, dihydroxyacetone phosphate (or glycerone phosphate) from glycolysis is used by the cytosolic enzyme glycerol-3-phosphate dehydrogenase [NAD(+)] to synthesize sn-glycerol 3-phosphate. Second, the mitochondrial outer membrane enzyme glycerol-3-phosphate acyltransferase esterifies an acyl-group to the sn-1 position of sn-glycerol 3-phosphate to form 1-acyl-sn-glycerol 3-phosphate (lysophosphatidic acid or LPA). The next three steps are localized to the endoplasmic reticulum membrane. The enzyme 1-acyl-sn-glycerol-3-phosphate acyltransferase converts LPA into phosphatidic acid (1,2-diacyl-sn-glycerol 3-phosphate) by esterifying an acyl-group to the sn-2 position of the glycerol backbone. Next, magnesium-dependent phosphatidate phosphatase catalyzes the conversion of phosphatidic acid into diacylglycerol. Last, the enzyme diacylglycerol O-acyltransferase synthesizes triacylglycerol from diacylglycerol and a fatty acyl-CoA.

Reactions and transport:
1. NADH + Dihydroxyacetone phosphate + Hydrogen Ion => NAD + Glycerol 3-phosphate; catalyst: Glycerol-3-phosphate dehydrogenase [NAD(+)], cytoplasmic (Gpd1l)
2. Tetradecanoyl-CoA + Glycerol 3-phosphate => Coenzyme A + LPA(14:0/0:0); catalyst: Glycerol-3-phosphate acyltransferase 2, mitochondrial (Gpat2)
3. Transport: LPA(14:0/0:0) [Mitochondrial Outer Membrane] => LPA(14:0/0:0) [Endoplasmic Reticulum Membrane]
4. LPA(14:0/0:0) + Eicosadienoyl-CoA => Coenzyme A + PA(14:0/20:2(11Z,14Z)); catalyst: 1-acylglycerol-3-phosphate O-acyltransferase 1
5. Water + PA(14:0/20:2(11Z,14Z)) => DG(14:0/20:2(11Z,14Z)/0:0) + Phosphate; catalyst: Lipin 2
6. Docosahexaenoyl-CoA + DG(14:0/20:2(11Z,14Z)/0:0) => Coenzyme A + TG(14:0/20:2(11Z,14Z)/22:6(4Z,7Z,10Z,13Z,16Z,19Z)); catalyst: Diacylglycerol O-acyltransferase (Dgat1)

Linked pathways:
Glycolysis via Dihydroxyacetone phosphate

Proteins:
Glycerol-3-phosphate dehydrogenase [NAD(+)] (Gpd1l, D3ZAP9); Glycerol-3-phosphate acyltransferase 2, mitochondrial (Gpat2, D3ZI76); 1-acylglycerol-3-phosphate O-acyltransferase 1; Lipin 2; Diacylglycerol O-acyltransferase 1 (Dgat1, Q9ERM3)

Metabolites:
Coenzyme A; DG(14:0/20:2(11Z,14Z)/0:0); Dihydroxyacetone phosphate; Docosahexaenoyl-CoA; Eicosadienoyl-CoA; Glycerol 3-phosphate; Hydrogen Ion; LPA(14:0/0:0); NAD; NADH; PA(14:0/20:2(11Z,14Z)); Phosphate; TG(14:0/20:2(11Z,14Z)/22:6(4Z,7Z,10Z,13Z,16Z,19Z)); Tetradecanoyl-CoA; Water

References:
PMID 15057822, PMID 22673903

Pathway: De Novo Triacylglycerol Biosynthesis TG(14:0/20:2(11Z,14Z)/22:6(4Z,7Z,10Z,13Z,16Z,19Z)) (SMP0088242, PW089261)